Utilization of phospholipids in Plasmodium falciparum 3D7
Subsystem of pfal_T (Chenmengpin/computational-biology), a genome-scale metabolic model of Plasmodium falciparum 3D7. It holds 96 reactions and 46 genes.

1. glycerol-3-phosphate dehydrogenase (NAD), apicoplast
   Dihydroxyacetonephosphate + H+ + Nicotinamideadeninedinucleotide-reduced <=> Glycerol3-phosphate + Nicotinamideadeninedinucleotide  (apicoplast)
   Genes: G3PDH [PF3D7_1114800]

2. lysophospholipase (C20:4)
   H2O + lysophosphatidylcholine(plasmodium,C20:4) => arachidonicacid + sn-Glycero-3-phosphocholine + H+  (cytosol)
   Genes: PF3D7_0102400 or LPL20 [PF3D7_0702200] or XL1 [PF3D7_1001400] or LPL1 [PF3D7_1476700] or LPL3 [PF3D7_1476800] or GEXP08 [PF3D7_0731800] or PF3D7_1038900 or PF3D7_0937200 or PF3D7_0936700 or PF3D7_1252600 or PF3D7_1401500 or PARE [PF3D7_0709700]

3. arachidonic acid activation
   arachidonicacid + ATP + CoenzymeA => AMP + C20:4-CoA + Diphosphate  (cytosol)
   Genes: (ACS4 [PF3D7_1372400]) or (ACS5 [PF3D7_0731600]) or (PF3D7_1477900) or (ACS1a [PF3D7_1479000]) or (ACS9 [PF3D7_0215000]) or (ACS8 [PF3D7_0215300]) or (ACS2 [PF3D7_0301000]) or (ACS6 [PF3D7_0401900]) or (ACS10 [PF3D7_0525100]) or (ACS12 [PF3D7_0619500]) or (ACS11 [PF3D7_1238800]) or (ACS3 [PF3D7_1253400]) or (ACS7 [PF3D7_1200700]) or (PF3D7_0605900)

4. 1-acylglycerol-3-phosphate O-acyltransferase 1 (C18:0, C20:4)
   lysophosphatidicacid(plasmodium,C18:0) + C20:4-CoA => phosphatidicacid(plasmodium,C18:0,C20:4) + CoenzymeA  (cytosol)
   Genes: LPAAT [PF3D7_1444300]

5. fatty-acid--CoA ligase (tetradecanoate)
   ATP + CoenzymeA + tetradecanoate(n-C14:0) => AMP + Diphosphate + Tetradecanoyl-CoA(n-C14:0CoA)  (cytosol)
   Genes: (ACS4 [PF3D7_1372400]) or (ACS5 [PF3D7_0731600]) or (PF3D7_1477900) or (ACS1a [PF3D7_1479000]) or (ACS9 [PF3D7_0215000]) or (ACS8 [PF3D7_0215300]) or (ACS2 [PF3D7_0301000]) or (ACS6 [PF3D7_0401900]) or (ACS10 [PF3D7_0525100]) or (ACS12 [PF3D7_0619500]) or (ACS11 [PF3D7_1238800]) or (ACS3 [PF3D7_1253400]) or (ACS7 [PF3D7_1200700]) or (PF3D7_0605900)

6. C160 fatty acid activation
   ATP + CoenzymeA + Hexadecanoate(n-C16:0) => AMP + Palmitoyl-CoA(n-C16:0CoA) + Diphosphate  (cytosol)
   Genes: (ACS4 [PF3D7_1372400]) or (ACS5 [PF3D7_0731600]) or (PF3D7_1477900) or (ACS1a [PF3D7_1479000]) or (ACS9 [PF3D7_0215000]) or (ACS8 [PF3D7_0215300]) or (ACS2 [PF3D7_0301000]) or (ACS6 [PF3D7_0401900]) or (ACS10 [PF3D7_0525100]) or (ACS12 [PF3D7_0619500]) or (ACS11 [PF3D7_1238800]) or (ACS3 [PF3D7_1253400]) or (ACS7 [PF3D7_1200700]) or (PF3D7_0605900)

7. 1-acylglycerol-3-phosphate O-acyltransferase 1 (C16:0, C16:0)
   lysophosphatidicacid(plasmodium,C16:0) + Palmitoyl-CoA(n-C16:0CoA) => CoenzymeA + phosphatidicacid(plasmodium,C16:0,C16:0)  (cytosol)
   Genes: LPAAT [PF3D7_1444300]

8. C180 fatty acid activation
   ATP + CoenzymeA + octadecanoate(n-C18:0) => AMP + Diphosphate + Stearoyl-CoA(n-C18:0CoA)  (cytosol)
   Genes: (ACS4 [PF3D7_1372400]) or (ACS5 [PF3D7_0731600]) or (PF3D7_1477900) or (ACS1a [PF3D7_1479000]) or (ACS9 [PF3D7_0215000]) or (ACS8 [PF3D7_0215300]) or (ACS2 [PF3D7_0301000]) or (ACS6 [PF3D7_0401900]) or (ACS10 [PF3D7_0525100]) or (ACS12 [PF3D7_0619500]) or (ACS11 [PF3D7_1238800]) or (ACS3 [PF3D7_1253400]) or (ACS7 [PF3D7_1200700]) or (PF3D7_0605900)

9. 1-acylglycerol-3-phosphate O-acyltransferase 1 (C16:0, C18:0)
   lysophosphatidicacid(plasmodium,C16:0) + Stearoyl-CoA(n-C18:0CoA) => CoenzymeA + phosphatidicacid(plasmodium,C16:0,C18:0)  (cytosol)
   Genes: LPAAT [PF3D7_1444300]

10. C181 fatty acid activation
   ATP + CoenzymeA + octadecenoate(n-C18:1) => AMP + Octadecenoyl-CoA(n-C18:1CoA) + Diphosphate  (cytosol)
   Genes: (ACS4 [PF3D7_1372400]) or (ACS5 [PF3D7_0731600]) or (PF3D7_1477900) or (ACS1a [PF3D7_1479000]) or (ACS9 [PF3D7_0215000]) or (ACS8 [PF3D7_0215300]) or (ACS2 [PF3D7_0301000]) or (ACS6 [PF3D7_0401900]) or (ACS10 [PF3D7_0525100]) or (ACS12 [PF3D7_0619500]) or (ACS11 [PF3D7_1238800]) or (ACS3 [PF3D7_1253400]) or (ACS7 [PF3D7_1200700]) or (PF3D7_0605900)

11. 1-acylglycerol-3-phosphate O-acyltransferase 1 (C16:0, C18:1)
   lysophosphatidicacid(plasmodium,C16:0) + Octadecenoyl-CoA(n-C18:1CoA) => CoenzymeA + phosphatidicacid(plasmodium,C16:0,C18:1)  (cytosol)
   Genes: LPAAT [PF3D7_1444300]

12. fatty-acid--CoA ligase
   ATP + CoenzymeA + linoleicacid(allcisC18:2)n-6 => AMP + linoleiccoenzymeA + Diphosphate  (cytosol)
   Genes: (ACS4 [PF3D7_1372400]) or (ACS5 [PF3D7_0731600]) or (PF3D7_1477900) or (ACS1a [PF3D7_1479000]) or (ACS9 [PF3D7_0215000]) or (ACS8 [PF3D7_0215300]) or (ACS2 [PF3D7_0301000]) or (ACS6 [PF3D7_0401900]) or (ACS10 [PF3D7_0525100]) or (ACS12 [PF3D7_0619500]) or (ACS11 [PF3D7_1238800]) or (ACS3 [PF3D7_1253400]) or (ACS7 [PF3D7_1200700]) or (PF3D7_0605900)

13. 1-acylglycerol-3-phosphate O-acyltransferase 1 (C16:0, C18:2)
   lysophosphatidicacid(plasmodium,C16:0) + linoleiccoenzymeA => phosphatidicacid(plasmodium,C16:0,C18:2) + CoenzymeA  (cytosol)
   Genes: LPAAT [PF3D7_1444300]

14. Long-chain-fatty-acid-CoA ligase
   octanoate n C80 + ATP + CoenzymeA => Octanoyl CoA n C80CoA + AMP + Diphosphate  (cytosol)
   Genes: (ACS4 [PF3D7_1372400]) or (ACS5 [PF3D7_0731600]) or (PF3D7_1477900) or (ACS1a [PF3D7_1479000]) or (ACS9 [PF3D7_0215000]) or (ACS8 [PF3D7_0215300]) or (ACS2 [PF3D7_0301000]) or (ACS6 [PF3D7_0401900]) or (ACS10 [PF3D7_0525100]) or (ACS12 [PF3D7_0619500]) or (ACS11 [PF3D7_1238800]) or (ACS3 [PF3D7_1253400]) or (ACS7 [PF3D7_1200700]) or (PF3D7_0605900)

15. Long-chain-fatty-acid-CoA ligase
   Decanoate n C100 + ATP + CoenzymeA => Decanoyl CoA n C100CoA + AMP + Diphosphate  (cytosol)
   Genes: (ACS4 [PF3D7_1372400]) or (ACS5 [PF3D7_0731600]) or (PF3D7_1477900) or (ACS1a [PF3D7_1479000]) or (ACS9 [PF3D7_0215000]) or (ACS8 [PF3D7_0215300]) or (ACS2 [PF3D7_0301000]) or (ACS6 [PF3D7_0401900]) or (ACS10 [PF3D7_0525100]) or (ACS12 [PF3D7_0619500]) or (ACS11 [PF3D7_1238800]) or (ACS3 [PF3D7_1253400]) or (ACS7 [PF3D7_1200700]) or (PF3D7_0605900)

16. Long-chain-fatty-acid-CoA ligase
   Dodecanoate n C120 + ATP + CoenzymeA => Dodecanoyl CoA n C120CoA + AMP + Diphosphate  (cytosol)
   Genes: (ACS4 [PF3D7_1372400]) or (ACS5 [PF3D7_0731600]) or (PF3D7_1477900) or (ACS1a [PF3D7_1479000]) or (ACS9 [PF3D7_0215000]) or (ACS8 [PF3D7_0215300]) or (ACS2 [PF3D7_0301000]) or (ACS6 [PF3D7_0401900]) or (ACS10 [PF3D7_0525100]) or (ACS12 [PF3D7_0619500]) or (ACS11 [PF3D7_1238800]) or (ACS3 [PF3D7_1253400]) or (ACS7 [PF3D7_1200700]) or (PF3D7_0605900)

17. Long-chain-fatty-acid-CoA ligase
   tetradecenoate n C141 + ATP + CoenzymeA => Tetradecenoyl CoA n C141CoA + AMP + Diphosphate  (cytosol)
   Genes: (ACS4 [PF3D7_1372400]) or (ACS5 [PF3D7_0731600]) or (PF3D7_1477900) or (ACS1a [PF3D7_1479000]) or (ACS9 [PF3D7_0215000]) or (ACS8 [PF3D7_0215300]) or (ACS2 [PF3D7_0301000]) or (ACS6 [PF3D7_0401900]) or (ACS10 [PF3D7_0525100]) or (ACS12 [PF3D7_0619500]) or (ACS11 [PF3D7_1238800]) or (ACS3 [PF3D7_1253400]) or (ACS7 [PF3D7_1200700]) or (PF3D7_0605900)

18. Long-chain-fatty-acid-CoA ligase
   Hexadecenoate n C161 + ATP + CoenzymeA => Hexadecenoyl CoA n C161CoA + AMP + Diphosphate  (cytosol)
   Genes: (ACS4 [PF3D7_1372400]) or (ACS5 [PF3D7_0731600]) or (PF3D7_1477900) or (ACS1a [PF3D7_1479000]) or (ACS9 [PF3D7_0215000]) or (ACS8 [PF3D7_0215300]) or (ACS2 [PF3D7_0301000]) or (ACS6 [PF3D7_0401900]) or (ACS10 [PF3D7_0525100]) or (ACS12 [PF3D7_0619500]) or (ACS11 [PF3D7_1238800]) or (ACS3 [PF3D7_1253400]) or (ACS7 [PF3D7_1200700]) or (PF3D7_0605900)

19. lignoceric acid activation
   LignocericacidortetracosanoicacidC24:0 + ATP + CoenzymeA => C24:4-CoA9Z,12Z,15Z,18Z-tetracosatetraenoyl-CoA + AMP + Diphosphate  (cytosol)
   Genes: (ACS4 [PF3D7_1372400]) or (ACS5 [PF3D7_0731600]) or (PF3D7_1477900) or (ACS1a [PF3D7_1479000]) or (ACS9 [PF3D7_0215000]) or (ACS8 [PF3D7_0215300]) or (ACS2 [PF3D7_0301000]) or (ACS6 [PF3D7_0401900]) or (ACS10 [PF3D7_0525100]) or (ACS12 [PF3D7_0619500]) or (ACS11 [PF3D7_1238800]) or (ACS3 [PF3D7_1253400]) or (ACS7 [PF3D7_1200700]) or (PF3D7_0605900)

20. phosphatidic acid phosphatase (C16:0, C18:2)
   phosphatidicacid(plasmodium,C16:0,C18:2) + H2O => diacylglycerol(plasmodium,C16:0,C18:2) + Phosphate  (cytosol)
   Genes: PF3D7_0303200 or PAP2 [PF3D7_0805600]

21. Diacylglycerol Kinase (C16:0, C18:2)
   ATP + diacylglycerol(plasmodium,C16:0,C18:2) => phosphatidicacid(plasmodium,C16:0,C18:2) + ADP + H+  (cytosol)
   Genes: PF3D7_1471400 or DGK1 [PF3D7_0930500]

22. 1-acylglycerol-3-phosphate O-acyltransferase 1 (C18:1,C18:2)
   lysophosphatidicacid(plasmodium,C18:1) + linoleiccoenzymeA => phosphatidicacid(plasmodium,C18:1,C18:2) + CoenzymeA  (cytosol)
   Genes: LPAAT [PF3D7_1444300]

23. phosphatidic acid phosphatase (C18:1,C18:2)
   phosphatidicacid(plasmodium,C18:1,C18:2) + H2O => diacylglycerol(plasmodium,C18:1,C18:2) + Phosphate  (cytosol)
   Genes: PF3D7_0303200 or PAP2 [PF3D7_0805600]

24. diacylglycerol acyltransferase
   diacylglycerol(plasmodium,C18:1,C18:2) + linoleiccoenzymeA => 1-(9Z-octadecenoyl)-2,3-di-(9Z,12Z-octadecadienoyl)-sn-glycerol + CoenzymeA  (cytosol)
   Genes: DGAT [PF3D7_0322300]

25. triacylglycerol acylhydrolase (18:1/18:2/18:2)
   1-(9Z-octadecenoyl)-2,3-di-(9Z,12Z-octadecadienoyl)-sn-glycerol + H2O => diacylglycerol(plasmodium,C18:1,C18:2) + H+ + linoleicacid(allcisC18:2)n-6  (cytosol)
   Genes: PNPLA3 [PF3D7_0924000] or PF3D7_1427100 or PF3D7_1126600

26. Diacylglycerol Kinase (C18:1,C18:2)
   ATP + diacylglycerol(plasmodium,C18:1,C18:2) => phosphatidicacid(plasmodium,C18:1,C18:2) + ADP + H+  (cytosol)
   Genes: PF3D7_1471400 or DGK1 [PF3D7_0930500]

27. 1-acylglycerol-3-phosphate O-acyltransferase 1 (C18:2,C18:2)
   lysophosphatidicacid(plasmodium,C18:2) + linoleiccoenzymeA => phosphatidicacid(plasmodium,C18:2,C18:2) + CoenzymeA  (cytosol)
   Genes: LPAAT [PF3D7_1444300]

28. phosphatidic acid phosphatase (C18:2, C18:2)
   phosphatidicacid(plasmodium,C18:2,C18:2) + H2O => diacylglycerol(plasmodium,C18:2,C18:2) + Phosphate  (cytosol)
   Genes: PF3D7_0303200 or PAP2 [PF3D7_0805600]

29. Diacylglycerol Kinase (C18:2,C18:2)
   ATP + diacylglycerol(plasmodium,C18:2,C18:2) => phosphatidicacid(plasmodium,C18:2,C18:2) + ADP + H+  (cytosol)
   Genes: PF3D7_1471400 or DGK1 [PF3D7_0930500]

30. phosphatidic acid phosphatase (C16:0, C18:1)
   H2O + phosphatidicacid(plasmodium,C16:0,C18:1) => diacylglycerol(plasmodium,C16:0,C18:1) + Phosphate  (cytosol)
   Genes: PF3D7_0303200 or PAP2 [PF3D7_0805600]

31. Diacylglycerol Kinase (C16:0, C18:1)
   ATP + diacylglycerol(plasmodium,C16:0,C18:1) => ADP + H+ + phosphatidicacid(plasmodium,C16:0,C18:1)  (cytosol)
   Genes: PF3D7_1471400 or DGK1 [PF3D7_0930500]

32. 1,2-diacyl-sn-glycerol acylhydrolase (C16:0, C18:1)
   diacylglycerol(plasmodium,C16:0,C18:1) + H2O => 1-monoacylglycerol(16:0) + H+ + octadecenoate(n-C18:1)  (cytosol)
   Genes: PNPLA3 [PF3D7_0924000] or PF3D7_1427100 or PF3D7_1126600

33. 1-acylglycerol acylhydrolase (16:0)
   1-monoacylglycerol(16:0) + H2O => Glycerol + H+ + Hexadecanoate(n-C16:0)  (cytosol)
   Genes: XL2 [PF3D7_1001600]

34. 1-acylglycerol-3-phosphate O-acyltransferase 1 (C18:0, C18:1)
   lysophosphatidicacid(plasmodium,C18:0) + Octadecenoyl-CoA(n-C18:1CoA) => CoenzymeA + phosphatidicacid(plasmodium,C18:0,C18:1)  (cytosol)
   Genes: LPAAT [PF3D7_1444300]

35. phosphatidic acid phosphatase (C18:0, C18:1)
   H2O + phosphatidicacid(plasmodium,C18:0,C18:1) => diacylglycerol(plasmodium,C18:0,C18:1) + Phosphate  (cytosol)
   Genes: PF3D7_0303200 or PAP2 [PF3D7_0805600]

36. diacylglycerol acyltransferase
   diacylglycerol(plasmodium,C18:0,C18:1) + Palmitoyl-CoA(n-C16:0CoA) => Triacylglycerol(18:0/18:1(9Z)/16:0)or1-palmitoyl-2-stearoyl-3-oleoyl-glycerol + CoenzymeA  (cytosol)
   Genes: DGAT [PF3D7_0322300]

37. triacylglycerol acylhydrolase (18:0/18:1(9Z)/16:0)
   Triacylglycerol(18:0/18:1(9Z)/16:0)or1-palmitoyl-2-stearoyl-3-oleoyl-glycerol + H2O => diacylglycerol(plasmodium,C18:0,C18:1) + H+ + Hexadecanoate(n-C16:0)  (cytosol)
   Genes: PNPLA3 [PF3D7_0924000] or PF3D7_1427100 or PF3D7_1126600

38. Diacylglycerol Kinase (C18:0, C18:1)
   ATP + diacylglycerol(plasmodium,C18:0,C18:1) => ADP + H+ + phosphatidicacid(plasmodium,C18:0,C18:1)  (cytosol)
   Genes: PF3D7_1471400 or DGK1 [PF3D7_0930500]

39. 1,2-diacyl-sn-glycerol acylhydrolase (C18:0, C18:1)
   diacylglycerol(plasmodium,C18:0,C18:1) + H2O => 1-monoacylglycerol(18:0) + H+ + octadecenoate(n-C18:1)  (cytosol)
   Genes: PNPLA3 [PF3D7_0924000] or PF3D7_1427100 or PF3D7_1126600

40. 1-acylglycerol acylhydrolase (18:0)
   1-monoacylglycerol(18:0) + H2O => Glycerol + H+ + octadecanoate(n-C18:0)  (cytosol)
   Genes: XL2 [PF3D7_1001600]

41. 1-acylglycerol-3-phosphate O-acyltransferase 1 (C18:1,C18:1)
   lysophosphatidicacid(plasmodium,C18:1) + Octadecenoyl-CoA(n-C18:1CoA) => CoenzymeA + phosphatidicacid(plasmodium,C18:1,C18:1)  (cytosol)
   Genes: LPAAT [PF3D7_1444300]

42. phosphatidic acid phosphatase (C18:1,C18:1)
   H2O + phosphatidicacid(plasmodium,C18:1,C18:1) => diacylglycerol(plasmodium,C18:1,C18:1) + Phosphate  (cytosol)
   Genes: PF3D7_0303200 or PAP2 [PF3D7_0805600]

43. Diacylglycerol Kinase (C18:1,C18:1)
   ATP + diacylglycerol(plasmodium,C18:1,C18:1) => ADP + H+ + phosphatidicacid(plasmodium,C18:1,C18:1)  (cytosol)
   Genes: PF3D7_1471400 or DGK1 [PF3D7_0930500]

44. diacylglycerol acyltransferase
   diacylglycerol(plasmodium,C18:0,C18:0) + Octadecenoyl-CoA(n-C18:1CoA) => 1,2-dioctadecanoyl-3-(9Z-octadecenoyl)-sn-glycerol + CoenzymeA  (cytosol)
   Genes: DGAT [PF3D7_0322300]

45. triacylglycerol acylhydrolase (18:1/18:2/18:2)
   1,2-dioctadecanoyl-3-(9Z-octadecenoyl)-sn-glycerol + H2O => diacylglycerol(plasmodium,C18:0,C18:0) + H+ + octadecenoate(n-C18:1)  (cytosol)
   Genes: PNPLA3 [PF3D7_0924000] or PF3D7_1427100 or PF3D7_1126600

46. Diacylglycerol Kinase (C18:0, C18:0)
   ATP + diacylglycerol(plasmodium,C18:0,C18:0) => ADP + H+ + phosphatidicacid(plasmodium,C18:0,C18:0)  (cytosol)
   Genes: PF3D7_1471400 or DGK1 [PF3D7_0930500]

47. phosphatidic acid phosphatase (C18:0, C18:0)
   H2O + phosphatidicacid(plasmodium,C18:0,C18:0) => diacylglycerol(plasmodium,C18:0,C18:0) + Phosphate  (cytosol)
   Genes: PF3D7_0303200 or PAP2 [PF3D7_0805600]

48. phosphatidic acid phosphatase (C16:0, C18:0)
   H2O + phosphatidicacid(plasmodium,C16:0,C18:0) => diacylglycerol(plasmodium,C16:0,C18:0) + Phosphate  (cytosol)
   Genes: PF3D7_0303200 or PAP2 [PF3D7_0805600]

49. diacylglycerol acyltransferase
   diacylglycerol(plasmodium,C16:0,C18:0) + Stearoyl-CoA(n-C18:0CoA) => 1-hexadecanoyl-2,3-dioctadecanoyl-sn-glycerol + CoenzymeA  (cytosol)
   Genes: DGAT [PF3D7_0322300]

50. triacylglycerol acylhydrolase (16:0/18:0/18:0)
   1-hexadecanoyl-2,3-dioctadecanoyl-sn-glycerol + H2O => diacylglycerol(plasmodium,C16:0,C18:0) + H+ + octadecanoate(n-C18:0)  (cytosol)
   Genes: PNPLA3 [PF3D7_0924000] or PF3D7_1427100 or PF3D7_1126600

51. Diacylglycerol Kinase (C16:0, C18:0)
   ATP + diacylglycerol(plasmodium,C16:0,C18:0) => ADP + H+ + phosphatidicacid(plasmodium,C16:0,C18:0)  (cytosol)
   Genes: PF3D7_1471400 or DGK1 [PF3D7_0930500]

52. 1-acylglycerol-3-phosphate O-acyltransferase 1 (C18:0, C18:0)
   lysophosphatidicacid(plasmodium,C18:0) + Stearoyl-CoA(n-C18:0CoA) => CoenzymeA + phosphatidicacid(plasmodium,C18:0,C18:0)  (cytosol)
   Genes: LPAAT [PF3D7_1444300]

53. stearoyl-CoA desaturase (n-C18:0CoA -> n-C18:1CoA), EC 1.14.19.1
   H+ + Nicotinamideadeninedinucleotidephosphate-reduced + O2 + Stearoyl-CoA(n-C18:0CoA) => 2 H2O + Nicotinamideadeninedinucleotidephosphate + Octadecenoyl-CoA(n-C18:1CoA)  (cytosol)
   Genes: SCD [PF3D7_0511200] and PF3D7_1367500 and PF3D7_1232300

54. phosphatidic acid phosphatase (C16:0, C16:0)
   H2O + phosphatidicacid(plasmodium,C16:0,C16:0) => diacylglycerol(plasmodium,C16:0,C16:0) + Phosphate  (cytosol)
   Genes: PF3D7_0303200 or PAP2 [PF3D7_0805600]

55. Diacylglycerol Kinase (C16:0, C16:0)
   ATP + diacylglycerol(plasmodium,C16:0,C16:0) => ADP + H+ + phosphatidicacid(plasmodium,C16:0,C16:0)  (cytosol)
   Genes: PF3D7_1471400 or DGK1 [PF3D7_0930500]

56. 1-acylglycerol-3-phosphate O-acyltransferase 1 (C16:0, C20:4)
   lysophosphatidicacid(plasmodium,C16:0) + C20:4-CoA => phosphatidicacid(plasmodium,C16:0,C20:4) + CoenzymeA  (cytosol)
   Genes: LPAAT [PF3D7_1444300]

57. Glycerophosphodiester phosphodiesterase (Glycerophosphocholine), EC 3.1.4.2, 3.1.4.46
   sn-Glycero-3-phosphocholine + H2O => Choline + Glycerol3-phosphate + H+  (cytosol)
   Genes: GDPD [PF3D7_1406300]

58. glycerol-3-phosphate dehydrogenase (NAD), EC 1.1.1.8, 1.1.1.94
   Glycerol3-phosphate + Nicotinamideadeninedinucleotide <=> Dihydroxyacetonephosphate + H+ + Nicotinamideadeninedinucleotide-reduced  (cytosol)
   Genes: PF3D7_1216200

59. phosphatidylcholine phospholipase C (C16:0, C16:0)
   H2O + phosphatidylcholine(plasmodium,C16:0,C16:0) => Cholinephosphate + diacylglycerol(plasmodium,C16:0,C16:0) + H+  (cytosol)
   Genes: PI-PLC [PF3D7_1013500]

60. phosphatidylcholine phospholipase C (C16:0, C18:1)
   H2O + phosphatidylcholine(plasmodium,C16:0,C18:1) => Cholinephosphate + diacylglycerol(plasmodium,C16:0,C18:1) + H+  (cytosol)
   Genes: PI-PLC [PF3D7_1013500]

61. phosphatidylcholine phospholipase C (C16:0, C18:2)
   H2O + phosphatidylcholine(plasmodium,C16:0,C18:2) => Cholinephosphate + diacylglycerol(plasmodium,C16:0,C18:2) + H+  (cytosol)
   Genes: PI-PLC [PF3D7_1013500]

62. phosphatidylcholine phospholipase C (C18:1, C18:1)
   H2O + phosphatidylcholine(plasmodium,C18:1,C18:1) => Cholinephosphate + diacylglycerol(plasmodium,C18:1,C18:1) + H+  (cytosol)
   Genes: PI-PLC [PF3D7_1013500]

63. phosphatidylcholine phospholipase C (C18:1, C18:2)
   H2O + phosphatidylcholine(plasmodium,C18:1,C18:2) => Cholinephosphate + diacylglycerol(plasmodium,C18:1,C18:2) + H+  (cytosol)
   Genes: PI-PLC [PF3D7_1013500]

64. phosphatidylcholine phospholipase C (C18:2, C18:2)
   H2O + phosphatidylcholine(plasmodium,C18:2,C18:2) => Cholinephosphate + diacylglycerol(plasmodium,C18:2,C18:2) + H+  (cytosol)
   Genes: PI-PLC [PF3D7_1013500]

65. phosphatidylethanolamine phospholipase C (C16:0, C16:0)
   H2O + phosphatidylethanolamine(plasmodium,C16:0,C16:0) => diacylglycerol(plasmodium,C16:0,C16:0) + Ethanolaminephosphate + H+  (cytosol)
   Genes: PI-PLC [PF3D7_1013500]

66. phosphatidylethanolamine phospholipase C (C16:0, C18:1)
   H2O + phosphatidylethanolamine(plasmodium,C16:0,C18:1) => diacylglycerol(plasmodium,C16:0,C18:1) + Ethanolaminephosphate + H+  (cytosol)
   Genes: PI-PLC [PF3D7_1013500]

67. phosphatidylethanolamine phospholipase C (C16:0, C18:2)
   H2O + phosphatidylethanolamine(plasmodium,C16:0,C18:2) => diacylglycerol(plasmodium,C16:0,C18:2) + Ethanolaminephosphate + H+  (cytosol)
   Genes: PI-PLC [PF3D7_1013500]

68. phosphatidylethanolamine phospholipase C (C18:1, C18:1)
   H2O + phosphatidylethanolamine(plasmodium,C18:1,C18:1) => diacylglycerol(plasmodium,C18:1,C18:1) + Ethanolaminephosphate + H+  (cytosol)
   Genes: PI-PLC [PF3D7_1013500]

69. phosphatidylethanolamine phospholipase C (C18:1, C18:2)
   H2O + phosphatidylethanolamine(plasmodium,C18:1,C18:2) => diacylglycerol(plasmodium,C18:1,C18:2) + Ethanolaminephosphate + H+  (cytosol)
   Genes: PI-PLC [PF3D7_1013500]

70. phosphatidylethanolamine phospholipase C (C18:2, C18:2)
   H2O + phosphatidylethanolamine(plasmodium,C18:2,C18:2) => diacylglycerol(plasmodium,C18:2,C18:2) + Ethanolaminephosphate + H+  (cytosol)
   Genes: PI-PLC [PF3D7_1013500]

71. phospholipase A2 (C16:0,C16:0)
   H2O + phosphatidylethanolamine(plasmodium,C16:0,C16:0) => H+ + Hexadecanoate(n-C16:0) + lysophosphatidylethanolamine(plasmodium,C16:0)  (cytosol)
   Genes: PATPL1 [PF3D7_0209100] or PNPLA2 [PF3D7_1358000] or PNPLA4 [PF3D7_0218600]

72. lysophospholipase (lysophosphatidylethanolamine, C16:0)
   H2O + lysophosphatidylethanolamine(plasmodium,C16:0) => sn-Glycero-3-phosphoethanolamine + H+ + Hexadecanoate(n-C16:0)  (cytosol)
   Genes: PF3D7_0102400 or LPL20 [PF3D7_0702200] or XL1 [PF3D7_1001400] or LPL1 [PF3D7_1476700] or LPL3 [PF3D7_1476800] or GEXP08 [PF3D7_0731800] or PF3D7_1038900 or PF3D7_0937200 or PF3D7_0936700 or PF3D7_1252600 or PF3D7_1401500 or PARE [PF3D7_0709700]

73. Glycerophosphodiester phosphodiesterase (Glycerophosphoethanolamine), EC 3.1.4.2, 3.1.4.46
   sn-Glycero-3-phosphoethanolamine + H2O => Ethanolamine + Glycerol3-phosphate + H+  (cytosol)
   Genes: GDPD [PF3D7_1406300]

74. phospholipase A2 (C16:0,C18:1)
   H2O + phosphatidylethanolamine(plasmodium,C16:0,C18:1) => H+ + lysophosphatidylethanolamine(plasmodium,C16:0) + octadecenoate(n-C18:1)  (cytosol)
   Genes: PATPL1 [PF3D7_0209100] or PNPLA2 [PF3D7_1358000] or PNPLA4 [PF3D7_0218600]

75. phospholipase A2 (C16:0,C18:2)
   H2O + phosphatidylethanolamine(plasmodium,C16:0,C18:2) => H+ + linoleicacid(allcisC18:2)n-6 + lysophosphatidylethanolamine(plasmodium,C16:0)  (cytosol)
   Genes: PATPL1 [PF3D7_0209100] or PNPLA2 [PF3D7_1358000] or PNPLA4 [PF3D7_0218600]

76. phospholipase A2 (C18:1,C18:1)
   H2O + phosphatidylethanolamine(plasmodium,C18:1,C18:1) => H+ + lysophosphatidylethanolamine(plasmodium,C18:1) + octadecenoate(n-C18:1)  (cytosol)
   Genes: PATPL1 [PF3D7_0209100] or PNPLA2 [PF3D7_1358000] or PNPLA4 [PF3D7_0218600]

77. lysophospholipase (lysophosphatidylethanolamine, C18:1)
   H2O + lysophosphatidylethanolamine(plasmodium,C18:1) => sn-Glycero-3-phosphoethanolamine + H+ + octadecenoate(n-C18:1)  (cytosol)
   Genes: PF3D7_0102400 or LPL20 [PF3D7_0702200] or XL1 [PF3D7_1001400] or LPL1 [PF3D7_1476700] or LPL3 [PF3D7_1476800] or GEXP08 [PF3D7_0731800] or PF3D7_1038900 or PF3D7_0937200 or PF3D7_0936700 or PF3D7_1252600 or PF3D7_1401500 or PARE [PF3D7_0709700]

78. phospholipase A2 (C18:1,C18:2)
   H2O + phosphatidylethanolamine(plasmodium,C18:1,C18:2) => H+ + linoleicacid(allcisC18:2)n-6 + lysophosphatidylethanolamine(plasmodium,C18:1)  (cytosol)
   Genes: PATPL1 [PF3D7_0209100] or PNPLA2 [PF3D7_1358000] or PNPLA4 [PF3D7_0218600]

79. phospholipase A2 (C18:2,C18:2)
   H2O + phosphatidylethanolamine(plasmodium,C18:2,C18:2) => H+ + linoleicacid(allcisC18:2)n-6 + lysophosphatidylethanolamine(plasmodium,C18:2)  (cytosol)
   Genes: PATPL1 [PF3D7_0209100] or PNPLA2 [PF3D7_1358000] or PNPLA4 [PF3D7_0218600]

80. lysophospholipase (lysophosphatidylethanolamine, C18:2)
   H2O + lysophosphatidylethanolamine(plasmodium,C18:2) => sn-Glycero-3-phosphoethanolamine + H+ + linoleicacid(allcisC18:2)n-6  (cytosol)
   Genes: PF3D7_0102400 or LPL20 [PF3D7_0702200] or XL1 [PF3D7_1001400] or LPL1 [PF3D7_1476700] or LPL3 [PF3D7_1476800] or GEXP08 [PF3D7_0731800] or PF3D7_1038900 or PF3D7_0937200 or PF3D7_0936700 or PF3D7_1252600 or PF3D7_1401500 or PARE [PF3D7_0709700]

81. phospholipase A2 (C16:0,C16:0)
   H2O + phosphatidylcholine(plasmodium,C16:0,C16:0) => H+ + Hexadecanoate(n-C16:0) + lysophosphatidylcholine(plasmodium,C16:0)  (cytosol)
   Genes: PATPL1 [PF3D7_0209100] or PNPLA2 [PF3D7_1358000] or PNPLA4 [PF3D7_0218600]

82. lysophospholipase (lysophosphatidylcholine,  C16:0)
   H2O + lysophosphatidylcholine(plasmodium,C16:0) => sn-Glycero-3-phosphocholine + H+ + Hexadecanoate(n-C16:0)  (cytosol)
   Genes: PF3D7_0102400 or LPL20 [PF3D7_0702200] or XL1 [PF3D7_1001400] or LPL1 [PF3D7_1476700] or LPL3 [PF3D7_1476800] or GEXP08 [PF3D7_0731800] or PF3D7_1038900 or PF3D7_0937200 or PF3D7_0936700 or PF3D7_1252600 or PF3D7_1401500 or PARE [PF3D7_0709700]

83. phospholipase A2 (C16:0,C18:1)
   H2O + phosphatidylcholine(plasmodium,C16:0,C18:1) => H+ + lysophosphatidylcholine(plasmodium,C16:0) + octadecenoate(n-C18:1)  (cytosol)
   Genes: PATPL1 [PF3D7_0209100] or PNPLA2 [PF3D7_1358000] or PNPLA4 [PF3D7_0218600]

84. phospholipase A2 (C16:0,C18:2)
   H2O + phosphatidylcholine(plasmodium,C16:0,C18:2) => H+ + linoleicacid(allcisC18:2)n-6 + lysophosphatidylcholine(plasmodium,C16:0)  (cytosol)
   Genes: PATPL1 [PF3D7_0209100] or PNPLA2 [PF3D7_1358000] or PNPLA4 [PF3D7_0218600]

85. phospholipase A2 (C18:1,C18:1)
   H2O + phosphatidylcholine(plasmodium,C18:1,C18:1) => H+ + lysophosphatidylcholine(plasmodium,C18:1) + octadecenoate(n-C18:1)  (cytosol)
   Genes: PATPL1 [PF3D7_0209100] or PNPLA2 [PF3D7_1358000] or PNPLA4 [PF3D7_0218600]

86. lysophospholipase (C18:1)
   H2O + lysophosphatidylcholine(plasmodium,C18:1) => sn-Glycero-3-phosphocholine + H+ + octadecenoate(n-C18:1)  (cytosol)
   Genes: PF3D7_0102400 or LPL20 [PF3D7_0702200] or XL1 [PF3D7_1001400] or LPL1 [PF3D7_1476700] or LPL3 [PF3D7_1476800] or GEXP08 [PF3D7_0731800] or PF3D7_1038900 or PF3D7_0937200 or PF3D7_0936700 or PF3D7_1252600 or PF3D7_1401500 or PARE [PF3D7_0709700]

87. phospholipase A2 (C18:1,C18:2)
   H2O + phosphatidylcholine(plasmodium,C18:1,C18:2) => H+ + linoleicacid(allcisC18:2)n-6 + lysophosphatidylcholine(plasmodium,C18:1)  (cytosol)
   Genes: PATPL1 [PF3D7_0209100] or PNPLA2 [PF3D7_1358000] or PNPLA4 [PF3D7_0218600]

88. phospholipase A2 (C18:2,C18:2)
   H2O + phosphatidylcholine(plasmodium,C18:2,C18:2) => H+ + linoleicacid(allcisC18:2)n-6 + lysophosphatidylcholine(plasmodium,C18:2)  (cytosol)
   Genes: PATPL1 [PF3D7_0209100] or PNPLA2 [PF3D7_1358000] or PNPLA4 [PF3D7_0218600]

89. lysophospholipase (C18:w)
   H2O + lysophosphatidylcholine(plasmodium,C18:2) => sn-Glycero-3-phosphocholine + H+ + linoleicacid(allcisC18:2)n-6  (cytosol)
   Genes: PF3D7_0102400 or LPL20 [PF3D7_0702200] or XL1 [PF3D7_1001400] or LPL1 [PF3D7_1476700] or LPL3 [PF3D7_1476800] or GEXP08 [PF3D7_0731800] or PF3D7_1038900 or PF3D7_0937200 or PF3D7_0936700 or PF3D7_1252600 or PF3D7_1401500 or PARE [PF3D7_0709700]

90. phospholipase A2 (C20:4,C20:4)
   phosphatidylethanolamine(plasmodium,C20:4,C20:4) + H2O => arachidonicacid + H+ + lysophosphatidylethanolamine(plasmodium,C20:4)  (cytosol)
   Genes: PATPL1 [PF3D7_0209100] or PNPLA2 [PF3D7_1358000] or PNPLA4 [PF3D7_0218600]

91. lysophospholipase (lysophosphatidylethanolamine, C20:4)
   H2O + lysophosphatidylethanolamine(plasmodium,C20:4) => arachidonicacid + sn-Glycero-3-phosphoethanolamine + H+  (cytosol)
   Genes: PF3D7_0102400 or LPL20 [PF3D7_0702200] or XL1 [PF3D7_1001400] or LPL1 [PF3D7_1476700] or LPL3 [PF3D7_1476800] or GEXP08 [PF3D7_0731800] or PF3D7_1038900 or PF3D7_0937200 or PF3D7_0936700 or PF3D7_1252600 or PF3D7_1401500 or PARE [PF3D7_0709700]

92. glycerophosphodiester phosphodiesterase (Glycerophosphoglycerol), EC 3.1.4.46
   Glycerophosphoglycerol + H2O => Glycerol + Glycerol3-phosphate + H+  (cytosol)
   Genes: GDPD [PF3D7_1406300]

93. Diacylglycerol Kinase (C16:0, C20:4)
   ATP + diacylglycerol(plasmodium,C16:0,C20:4) => phosphatidicacid(plasmodium,C16:0,C20:4) + ADP + H+  (cytosol)
   Genes: PF3D7_1471400 or DGK1 [PF3D7_0930500]

94. Diacylglycerol Kinase (C20:4, C20:4)
   ATP + diacylglycerol(plasmodium,C20:4,C20:4) => phosphatidicacid(plasmodium,C20:4,C20:4) + ADP + H+  (cytosol)
   Genes: PF3D7_1471400 or DGK1 [PF3D7_0930500]

95. 1,2-diacyl-sn-glycerol acylhydrolase (18:1,18:1)
   diacylglycerol(plasmodium,C18:0,C18:2) + H2O => 1-monoacylglycerol(18:1) + H+ + octadecenoate(n-C18:1)  (cytosol)
   Genes: PNPLA3 [PF3D7_0924000] or PF3D7_1427100 or PF3D7_1126600

96. 1-acylglycerol acylhydrolase (18:1(11Z))
   1-monoacylglycerol(18:1) + H2O => Glycerol + H+ + octadecenoate(n-C18:1)  (cytosol)
   Genes: XL2 [PF3D7_1001600]

Genes: LPAAT, SCD, PF3D7_1367500, PF3D7_1232300, DGAT, ACS4, ACS5, PF3D7_1477900, ACS1a, ACS9, ACS8, ACS2, ACS6, ACS10, ACS12, ACS11, ACS3, ACS7, PF3D7_0605900, PF3D7_1216200, G3PDH, GDPD, PF3D7_0102400, LPL20, XL1, LPL1, LPL3, GEXP08, PF3D7_1038900, PF3D7_0937200, PF3D7_0936700, PF3D7_1252600, PF3D7_1401500, PARE, PI-PLC, PATPL1, PNPLA2, PNPLA4, PF3D7_0303200, PAP2, PNPLA3, PF3D7_1427100, PF3D7_1126600, PF3D7_1471400, DGK1, XL2